One subsystem of AGORA2 Bifidobacterium bifidum NCIMB 41171, a genome-scale metabolic model of Bifidobacterium bifidum NCIMB 41171, version 2.01: 132 reactions and 52 genes.

reaction | equation | compartment | EC | gene rule | PMID
S-Propane-1,2-diol facilitated transport | (S)-propane-1,2-diol [extracellular space] <-> (S)-propane-1,2-diol [cytosol] | several | - | - | -
meso-2,6-Diaminoheptanedioate transport via proton symport, reversible | meso-2,6-Diaminoheptanedioate [extracellular space] + proton [extracellular space] <-> meso-2,6-Diaminoheptanedioate [cytosol] + proton [cytosol] | several | - | - | -
4-aminobenzoic acid transport via proton symport | 4-Aminobenzoate [extracellular space] + proton [extracellular space] -> 4-Aminobenzoate [cytosol] + proton [cytosol] | several | - | - | -
Acetaldehyde Reversible Transport | Acetaldehyde [extracellular space] <-> Acetaldehyde [cytosol] | several | - | - | -
N-acetylgalactosamine reversible transport via proton symport | N-acetyl-D-galactosamine [extracellular space] + proton [extracellular space] <-> N-acetyl-D-galactosamine [cytosol] + proton [cytosol] | several | - | - | -
N-acetylglucosamine transport via proton symport irreversible | N-acetyl-D-glucosamine [extracellular space] + proton [extracellular space] -> N-acetyl-D-glucosamine [cytosol] + proton [cytosol] | several | - | - | -
N-Acetyl-D-glucosamine transport via PEP:Pyr PTS | N-acetyl-D-glucosamine [extracellular space] + Phosphoenolpyruvate [cytosol] -> N-acetyl-D-glucosamine 6-phosphate(2-) [cytosol] + Pyruvate [cytosol] | several | 2.7.1.69 | 398513.5.peg.1344 and 398513.5.peg.1345 and 398513.5.peg.912 | -
N-acetylneuraminic acid uptake via ABC transporter | N-acetylneuraminate [extracellular space] + ATP [cytosol] + Water [cytosol] -> N-acetylneuraminate [cytosol] + ADP [cytosol] + proton [cytosol] + hydrogenphosphate [cytosol] | several | - | - | -
acetate transporter | Acetate [extracellular space] <-> Acetate [cytosol] | several | - | - | -
L-alanyl-L-aspartate transport via ABC system | L-alanyl-L-aspartate [extracellular space] + ATP [cytosol] + Water [cytosol] -> ADP [cytosol] + L-alanyl-L-aspartate [cytosol] + proton [cytosol] + hydrogenphosphate [cytosol] | several | - | 398513.5.peg.1232 or 398513.5.peg.1712 or (398513.5.peg.36 and 398513.5.peg.37 and 398513.5.peg.38) | -
L-alanyl-L-glutamine transport via ABC system | L-alanyl-L-glutamine [extracellular space] + ATP [cytosol] + Water [cytosol] -> ADP [cytosol] + L-alanyl-L-glutamine [cytosol] + proton [cytosol] + hydrogenphosphate [cytosol] | several | - | 398513.5.peg.1232 or 398513.5.peg.1712 or (398513.5.peg.36 and 398513.5.peg.37 and 398513.5.peg.38) | -
L-alanyl-L-glutamate transport via ABC system | L-alanyl-L-glutamate [extracellular space] + ATP [cytosol] + Water [cytosol] -> ADP [cytosol] + L-alanyl-L-glutamate [cytosol] + proton [cytosol] + hydrogenphosphate [cytosol] | several | - | 398513.5.peg.1232 or 398513.5.peg.1712 or (398513.5.peg.36 and 398513.5.peg.37 and 398513.5.peg.38) | -
L-alanylglycine transport via ABC system | L-alanylglycine [extracellular space] + ATP [cytosol] + Water [cytosol] -> ADP [cytosol] + L-alanylglycine [cytosol] + proton [cytosol] + hydrogenphosphate [cytosol] | several | - | 398513.5.peg.1232 or 398513.5.peg.1712 or (398513.5.peg.36 and 398513.5.peg.37 and 398513.5.peg.38) | -
L-alanyl-L-histidine transport via ABC system | L-alanyl-L-histidine [extracellular space] + ATP [cytosol] + Water [cytosol] -> ADP [cytosol] + L-alanyl-L-histidine [cytosol] + proton [cytosol] + hydrogenphosphate [cytosol] | several | - | 398513.5.peg.1232 or 398513.5.peg.1712 or (398513.5.peg.36 and 398513.5.peg.37 and 398513.5.peg.38) | -
L-alanyl-L-leucine transport via ABC system | L-alanyl-L-leucine [extracellular space] + ATP [cytosol] + Water [cytosol] -> ADP [cytosol] + L-alanyl-L-leucine [cytosol] + proton [cytosol] + hydrogenphosphate [cytosol] | several | - | 398513.5.peg.1232 or 398513.5.peg.1712 or (398513.5.peg.36 and 398513.5.peg.37 and 398513.5.peg.38) | -
L-alanyl-L-threonine transport via ABC system | L-alanyl-L-threonine [extracellular space] + ATP [cytosol] + Water [cytosol] -> ADP [cytosol] + L-alanyl-L-threonine [cytosol] + proton [cytosol] + hydrogenphosphate [cytosol] | several | - | 398513.5.peg.1232 or 398513.5.peg.1712 or (398513.5.peg.36 and 398513.5.peg.37 and 398513.5.peg.38) | -
arbutin transport via PEP:Pyr PTS | Arbutin [extracellular space] + Phosphoenolpyruvate [cytosol] -> Arbutin 6-phosphate [cytosol] + Pyruvate [cytosol] | several | - | 398513.5.peg.1344 and 398513.5.peg.1345 and 398513.5.peg.1562 | -
L-arabinose transport via ABC system | L-arabinose [extracellular space] + ATP [cytosol] + Water [cytosol] -> ADP [cytosol] + L-arabinose [cytosol] + proton [cytosol] + hydrogenphosphate [cytosol] | several | 3.6.3.17 | - | -
L-asparagine reversible transport via proton symport | L-asparagine [extracellular space] + proton [extracellular space] <-> L-asparagine [cytosol] + proton [cytosol] | several | - | - | -
Biotin transport via ABC system | ATP [cytosol] + Biotin [extracellular space] + Water [cytosol] -> ADP [cytosol] + Biotin [cytosol] + proton [cytosol] + hydrogenphosphate [cytosol] | several | - | 398513.5.1435_16.peg | -
calcium transport via ABC system | ATP [cytosol] + calcium(2+) [extracellular space] + Water [cytosol] -> ADP [cytosol] + calcium(2+) [cytosol] + proton [cytosol] + hydrogenphosphate [cytosol] | several | 3.6.3, 3.6.3.8 | - | -
cadmium transport out via ABC system | ATP [cytosol] + Cadmium [cytosol] + Water [cytosol] -> ADP [cytosol] + Cadmium [extracellular space] + proton [cytosol] + hydrogenphosphate [cytosol] | several | 3.6.3.3, 3.6.3.46 | 398513.5.peg.1392 | -
cadmium transport out via antiport, reversible | Cadmium [cytosol] + proton [extracellular space] + potassium [extracellular space] <-> Cadmium [extracellular space] + proton [cytosol] + potassium [cytosol] | several | - | 398513.5.peg.1202 | -
potassium transport via uniport reversible (facilitated diffusion) | potassium [extracellular space] <-> potassium [cytosol] | several | - | - | -
potassium proton antiporter irreversible | proton [extracellular space] + potassium [cytosol] -> proton [cytosol] + potassium [extracellular space] | several | - | 398513.5.peg.563 and 398513.5.peg.564 | -
Zinc transport out via antiport | proton [extracellular space] + potassium [extracellular space] + Zinc [cytosol] <-> proton [cytosol] + potassium [cytosol] + Zinc [extracellular space] | several | - | 398513.5.peg.1202 | -
zinc transport via ABC system | ATP [cytosol] + Water [cytosol] + Zinc [extracellular space] -> ADP [cytosol] + proton [cytosol] + hydrogenphosphate [cytosol] + Zinc [cytosol] | several | 3.6.3.5 | (398513.5.peg.175 and 398513.5.peg.176 and 398513.5.peg.177) or (398513.5.peg.175 and 398513.5.peg.176 and 398513.5.peg.769) | -
cellobiose transport via PEPPyr PTS | cellobiose [extracellular space] + Phosphoenolpyruvate [cytosol] -> 6-Phospho-beta-D-glucosyl-(1,4)-D-glucose [cytosol] + Pyruvate [cytosol] | several | - | 398513.5.peg.1359 and 398513.5.peg.1360 and 398513.5.peg.1361 | -
L-cysteinylglycine transport via ABC system | ATP [cytosol] + L-cysteinylglycine [extracellular space] + Water [cytosol] -> ADP [cytosol] + L-cysteinylglycine [cytosol] + proton [cytosol] + hydrogenphosphate [cytosol] | several | - | 398513.5.peg.1232 or 398513.5.peg.1712 or (398513.5.peg.36 and 398513.5.peg.37 and 398513.5.peg.38) | -
CO2 Transporter via Diffusion | Carbon dioxide [extracellular space] <-> Carbon dioxide [cytosol] | several | - | - | -
cobalt transport in/out via permease (no H+) | Co2+ [cytosol] <-> Co2+ [extracellular space] | several | - | 398513.5.peg.513 | -
cytosine transport in via proton symport | cytosine [extracellular space] + proton [extracellular space] -> cytosine [cytosol] + proton [cytosol] | several | - | - | -
Dimethylamine transport via proton symport, reversible | Dimethylamine [extracellular space] + proton [extracellular space] <-> Dimethylamine [cytosol] + proton [cytosol] | several | - | - | -
dpcoa[c] transporter | Dephospho-CoA [extracellular space] + 2 proton [extracellular space] -> Dephospho-CoA [cytosol] + 2 proton [cytosol] | several | - | - | -
ethanol reversible transport via proton symport | Ethanol [extracellular space] + proton [extracellular space] <-> Ethanol [cytosol] + proton [cytosol] | several | - | - | -
iron (II) transport via ABC system | ATP [cytosol] + Fe2+ [extracellular space] + Water [cytosol] -> ADP [cytosol] + Fe2+ [cytosol] + proton [cytosol] + hydrogenphosphate [cytosol] | several | - | - | -
iron (III) transport via ABC system | ATP [cytosol] + Fe3+ [extracellular space] + Water [cytosol] -> ADP [cytosol] + Fe3+ [cytosol] + proton [cytosol] + hydrogenphosphate [cytosol] | several | 3.6.3.30 | - | -
formate transport via diffusion | Formate [extracellular space] <-> Formate [cytosol] | several | - | - | -
D-fructose transport in via proton symport reversible | D-Fructose [extracellular space] + proton [extracellular space] <-> D-Fructose [cytosol] + proton [cytosol] | several | - | - | -
L-fucose transport via proton symport (2 per proton) | 2 L-fucose [extracellular space] + proton [extracellular space] <-> 2 L-fucose [cytosol] + proton [cytosol] | several | - | - | -
fumarate irreversible transport via symport | Fumarate [extracellular space] + proton [extracellular space] -> Fumarate [cytosol] + proton [cytosol] | several | - | - | -
Galactitol transport via PEP:Pyr PTS | galactitol [extracellular space] + Phosphoenolpyruvate [cytosol] -> Galactitol 1-phosphate [cytosol] + Pyruvate [cytosol] | several | - | 398513.5.peg.1026 and 398513.5.peg.1344 and 398513.5.peg.1345 | -
D-galactose transport via ABC system | ATP [cytosol] + D-Galactose [extracellular space] + Water [cytosol] -> ADP [cytosol] + D-Galactose [cytosol] + proton [cytosol] + hydrogenphosphate [cytosol] | several | 3.6.3.17 | - | -
Galactose Transport (Uniport) | D-Galactose [extracellular space] <-> D-Galactose [cytosol] | several | - | - | -
glucuronate transport in via proton symport | D-glucuronate [extracellular space] + proton [extracellular space] <-> D-glucuronate [cytosol] + proton [cytosol] | several | - | - | -
D-glucose transport via ABC system | ATP [cytosol] + D-glucose [extracellular space] + Water [cytosol] -> ADP [cytosol] + D-glucose [cytosol] + proton [cytosol] + hydrogenphosphate [cytosol] | several | 3.6.3.17 | - | -
D-glucose transport via PEP:Pyr PTS | D-glucose [extracellular space] + Phosphoenolpyruvate [cytosol] -> D-Glucose 6-phosphate [cytosol] + Pyruvate [cytosol] | several | - | 398513.5.peg.911 | -
Glycyl-L-asparagine transport via ABC system | ATP [cytosol] + Glycyl-L-asparagine [extracellular space] + Water [cytosol] -> ADP [cytosol] + Glycyl-L-asparagine [cytosol] + proton [cytosol] + hydrogenphosphate [cytosol] | several | - | 398513.5.peg.1232 or 398513.5.peg.1712 or (398513.5.peg.36 and 398513.5.peg.37 and 398513.5.peg.38) | -
Glycyl-L-aspartate transport via ABC system | ATP [cytosol] + Glycyl-L-aspartate [extracellular space] + Water [cytosol] -> ADP [cytosol] + Glycyl-L-aspartate [cytosol] + proton [cytosol] + hydrogenphosphate [cytosol] | several | - | 398513.5.peg.1232 or 398513.5.peg.1712 or (398513.5.peg.36 and 398513.5.peg.37 and 398513.5.peg.38) | -
Gly-Cys ABC transporter | ATP [cytosol] + Gly-Cys [extracellular space] + Water [cytosol] -> ADP [cytosol] + Gly-Cys [cytosol] + proton [cytosol] + hydrogenphosphate [cytosol] | several | - | 398513.5.peg.1232 or 398513.5.peg.1712 or (398513.5.peg.36 and 398513.5.peg.37 and 398513.5.peg.38) | -
Glycerol Transport via Channel | Glycerol [cytosol] <-> Glycerol [extracellular space] | several | - | 398513.5.peg.947 | -
Glycyl-L-glutamine transport via ABC system | ATP [cytosol] + Glycyl-L-glutamine [extracellular space] + Water [cytosol] -> ADP [cytosol] + Glycyl-L-glutamine [cytosol] + proton [cytosol] + hydrogenphosphate [cytosol] | several | - | 398513.5.peg.1232 or 398513.5.peg.1712 or (398513.5.peg.36 and 398513.5.peg.37 and 398513.5.peg.38) | -
Glycyl-L-glutamate transport via ABC system | ATP [cytosol] + Glycyl-L-glutamate [extracellular space] + Water [cytosol] -> ADP [cytosol] + Glycyl-L-glutamate [cytosol] + proton [cytosol] + hydrogenphosphate [cytosol] | several | - | 398513.5.peg.1232 or 398513.5.peg.1712 or (398513.5.peg.36 and 398513.5.peg.37 and 398513.5.peg.38) | -
Transport of Glycylleucine by the Apical Pept1 Amino Acid Transporters | Glycylleucine [extracellular space] + proton [extracellular space] -> Glycylleucine [cytosol] + proton [cytosol] | several | - | 398513.5.peg.1232 or 398513.5.peg.1712 or (398513.5.peg.36 and 398513.5.peg.37 and 398513.5.peg.38) | -
Glycyl-L-methionine transport via ABC system | ATP [cytosol] + Glycyl-L-methionine [extracellular space] + Water [cytosol] -> ADP [cytosol] + Glycyl-L-methionine [cytosol] + proton [cytosol] + hydrogenphosphate [cytosol] | several | - | 398513.5.peg.1232 or 398513.5.peg.1712 or (398513.5.peg.36 and 398513.5.peg.37 and 398513.5.peg.38) | -
Glycyl-L-phenylalanine transport via ABC system | ATP [cytosol] + Glycylphenylalanine [extracellular space] + Water [cytosol] -> ADP [cytosol] + Glycylphenylalanine [cytosol] + proton [cytosol] + hydrogenphosphate [cytosol] | several | - | 398513.5.peg.1232 or 398513.5.peg.1712 or (398513.5.peg.36 and 398513.5.peg.37 and 398513.5.peg.38) | -
Glycyl-L-proline transport via ABC system | ATP [cytosol] + Glycylproline [extracellular space] + Water [cytosol] -> ADP [cytosol] + Glycylproline [cytosol] + proton [cytosol] + hydrogenphosphate [cytosol] | several | - | 398513.5.peg.1232 or 398513.5.peg.1712 or (398513.5.peg.36 and 398513.5.peg.37 and 398513.5.peg.38) | -
Glycyl-L-tyrosine transport via ABC system | ATP [cytosol] + Glycyl-L-tyrosine [extracellular space] + Water [cytosol] -> ADP [cytosol] + Glycyl-L-tyrosine [cytosol] + proton [cytosol] + hydrogenphosphate [cytosol] | several | - | 398513.5.peg.1232 or 398513.5.peg.1712 or (398513.5.peg.36 and 398513.5.peg.37 and 398513.5.peg.38) | -
H2O Transport via Diffusion | Water [extracellular space] <-> Water [cytosol] | several | - | - | -
Mercury (Hg+2) ABC transporter | ATP [cytosol] + Water [cytosol] + Hg2+ [cytosol] -> ADP [cytosol] + proton [cytosol] + Hg2+ [extracellular space] + hydrogenphosphate [cytosol] | several | - | 398513.5.peg.1392 | -
L-histidine reversible transport via proton symport | proton [extracellular space] + L-histidine [extracellular space] <-> proton [cytosol] + L-histidine [cytosol] | several | - | - | -
Hypoxanthine transport irreversible | Hypoxanthine [extracellular space] -> Hypoxanthine [cytosol] | several | - | 398513.5.peg.1476 | -
L-isoleucine reversible transport via proton symport | proton [extracellular space] + L-isoleucine [extracellular space] <-> proton [cytosol] + L-isoleucine [cytosol] | several | - | 398513.5.peg.454 | -
Transport of L-Isoleucine  via Sodium Symport | L-isoleucine [extracellular space] + Sodium [extracellular space] -> L-isoleucine [cytosol] + Sodium [cytosol] | several | - | 398513.5.454_27.peg | -
Inulin import through ABC transport system | ATP [cytosol] + Water [cytosol] + Chicory inulin [extracellular space] -> ADP [cytosol] + proton [cytosol] + Chicory inulin [cytosol] + hydrogenphosphate [cytosol] | several | - | - | -
Lactulose transport via proton symport | proton [extracellular space] + Lactulose [extracellular space] <-> proton [cytosol] + Lactulose [cytosol] | several | - | - | -
lactose transport via ABC system (import) | ATP [cytosol] + Water [cytosol] + Lactose [extracellular space] -> ADP [cytosol] + proton [cytosol] + Lactose [cytosol] + hydrogenphosphate [cytosol] | several | - | - | -
L-leucine reversible transport via proton symport | proton [extracellular space] + L-leucine [extracellular space] <-> proton [cytosol] + L-leucine [cytosol] | several | - | 398513.5.peg.454 | -
Transport of L-Leucine via Sodium Symport | L-leucine [extracellular space] + Sodium [extracellular space] -> L-leucine [cytosol] + Sodium [cytosol] | several | - | 398513.5.454_27.peg | -
L-Lactate Reversible Transport via Proton Symport | proton [extracellular space] + L-lactate [extracellular space] <-> proton [cytosol] + L-lactate [cytosol] | several | - | - | -
maltohexaose transport via ABC system | ATP [cytosol] + Water [cytosol] + Maltohexaose [extracellular space] -> ADP [cytosol] + proton [cytosol] + Maltohexaose [cytosol] + hydrogenphosphate [cytosol] | several | - | 398513.5.peg.1729 | -
Maltotriose transport via ABC system | ATP [cytosol] + Water [cytosol] + maltotriose [extracellular space] -> ADP [cytosol] + proton [cytosol] + maltotriose [cytosol] + hydrogenphosphate [cytosol] | several | 3.6.3 | 398513.5.peg.1729 | -
maltose transport via ABC system | ATP [cytosol] + Water [cytosol] + Maltose [extracellular space] -> ADP [cytosol] + proton [cytosol] + Maltose [cytosol] + hydrogenphosphate [cytosol] | several | 3.6.3.19 | 398513.5.peg.1729 | -
maltose transport via PEP:Pyr PTS | Maltose [extracellular space] + Phosphoenolpyruvate [cytosol] -> Maltose 6-phosphate [cytosol] + Pyruvate [cytosol] | several | - | 398513.5.peg.1344 and 398513.5.peg.1345 and 398513.5.peg.911 | -
mannotriose transport via ABC transporter | ATP [cytosol] + Water [cytosol] + mannotriose (beta-1,4) [extracellular space] -> ADP [cytosol] + proton [cytosol] + mannotriose (beta-1,4) [cytosol] + hydrogenphosphate [cytosol] | several | - | - | -
mannose transport via ABC transporter | ATP [cytosol] + Water [cytosol] + D-Mannose [extracellular space] -> ADP [cytosol] + proton [cytosol] + D-Mannose [cytosol] + hydrogenphosphate [cytosol] | several | - | - | -
melibiose transport via ABC system (import) | ATP [cytosol] + Water [cytosol] + Melibiose [extracellular space] -> ADP [cytosol] + proton [cytosol] + Melibiose [cytosol] + hydrogenphosphate [cytosol] | several | - | - | -
L-methionyl-L-alanine transport via ABC system | ATP [cytosol] + Water [cytosol] + L-methionyl-L-alanine [extracellular space] -> ADP [cytosol] + proton [cytosol] + L-methionyl-L-alanine [cytosol] + hydrogenphosphate [cytosol] | several | - | 398513.5.peg.1232 or 398513.5.peg.1712 or (398513.5.peg.36 and 398513.5.peg.37 and 398513.5.peg.38) | -
D-methionine transport via ABC system | ATP [cytosol] + Water [cytosol] + D-Methionine [extracellular space] -> ADP [cytosol] + proton [cytosol] + D-Methionine [cytosol] + hydrogenphosphate [cytosol] | several | - | (398513.5.peg.622 and 398513.5.peg.627) or (398513.5.peg.627 and 398513.5.peg.664) | -
L-methionine S-oxide transport via ABC system | ATP [cytosol] + Water [cytosol] + L-Methionine Sulfoxide [extracellular space] -> ADP [cytosol] + proton [cytosol] + L-Methionine Sulfoxide [cytosol] + hydrogenphosphate [cytosol] | several | - | (398513.5.peg.622 and 398513.5.peg.627) or (398513.5.peg.627 and 398513.5.peg.664) | -
L-methionine R-oxide transport via ABC system | ATP [cytosol] + Water [cytosol] + L-methionine-R-sulfoxide [extracellular space] -> ADP [cytosol] + proton [cytosol] + L-methionine-R-sulfoxide [cytosol] + hydrogenphosphate [cytosol] | several | - | (398513.5.peg.622 and 398513.5.peg.627) or (398513.5.peg.627 and 398513.5.peg.664) | -
L-methionine transport via ABC system | ATP [cytosol] + Water [cytosol] + L-methionine [extracellular space] -> ADP [cytosol] + proton [cytosol] + L-methionine [cytosol] + hydrogenphosphate [cytosol] | several | - | 398513.5.239_23.peg or 398513.5.622_24.peg or 398513.5.623_23.peg or 398513.5.627_25.peg or 398513.5.664_24.peg | -
manganese transport in via proton symport | proton [extracellular space] + Mn2+ [extracellular space] -> proton [cytosol] + Mn2+ [cytosol] | several | - | 398513.5.peg.1045 | -
Transport of Thf, Extracellular | 5-Methyltetrahydrofolate [cytosol] -> 5-Methyltetrahydrofolate [extracellular space] | several | - | - | -
Nicotinic acid transport by proton symport reversible | proton [cytosol] + Nicotinate [cytosol] <-> proton [extracellular space] + Nicotinate [extracellular space] | several | - | - | -
Sodium Proton Antiporter (H:Na Is 1:1) | proton [extracellular space] + Sodium [cytosol] <-> proton [cytosol] + Sodium [extracellular space] | several | - | 398513.5.peg.1719 or 398513.5.peg.1719 or 398513.5.peg.649 | -
Transport of Ammonium ion | Ammonium [extracellular space] <-> Ammonium [cytosol] | several | 3.2.1.18 | - | -
O2 Transport (Diffusion) | O2 [extracellular space] <-> O2 [cytosol] | several | - | - | -
Oxalate secretion by diffusion | oxalate(2-) [cytosol] -> oxalate(2-) [extracellular space] | several | - | - | -
Lead (Pb+2) ABC transporter | ATP [cytosol] + Water [cytosol] + Lead [cytosol] -> ADP [cytosol] + proton [cytosol] + Lead [extracellular space] + hydrogenphosphate [cytosol] | several | - | 398513.5.peg.1392 | -
L-phenylalanine reversible transport via proton symport | proton [extracellular space] + L-phenylalanine [extracellular space] <-> proton [cytosol] + L-phenylalanine [cytosol] | several | - | 398513.5.835_17.peg | -
phosphate transport via ABC system | ATP [cytosol] + Water [cytosol] + hydrogenphosphate [extracellular space] -> ADP [cytosol] + proton [cytosol] + 2 hydrogenphosphate [cytosol] | several | 3.6.3.27 | 398513.5.peg.1472 and 398513.5.peg.1473 and 398513.5.peg.1474 and 398513.5.peg.1475 | -
Transport of Orthophosphate | proton [extracellular space] + hydrogenphosphate [extracellular space] <-> proton [cytosol] + hydrogenphosphate [cytosol] | several | 3.2.1.18 | 398513.5.peg.212 | -
Pantothenate transport via ECF transporter | ATP [cytosol] + Water [cytosol] + (R)-Pantothenate [extracellular space] -> ADP [cytosol] + proton [cytosol] + hydrogenphosphate [cytosol] + (R)-Pantothenate [cytosol] | several | - | - | -
Diphosphate exporter | Diphosphate [cytosol] -> Diphosphate [extracellular space] | several | - | 398513.5.peg.212 | -
Transport of Pyridoxamine via Diffusion | Pyridoxamine [extracellular space] <-> Pyridoxamine [cytosol] | several | - | 398513.5.peg.640 | -
Transport of Pyridoxine via Diffusion | Pyridoxine [extracellular space] <-> Pyridoxine [cytosol] | several | - | 398513.5.peg.640 | -
Transport of Pyridoxal | Pyridoxal [extracellular space] <-> Pyridoxal [cytosol] | several | - | 398513.5.peg.640 | -
riboflavin transport in via proton symport reversible | proton [extracellular space] + Riboflavin [extracellular space] <-> proton [cytosol] + Riboflavin [cytosol] | several | - | 398513.5.peg.103 | -
Riboflavin Transport (ATP Dependent) | ATP [cytosol] + Water [cytosol] + Riboflavin [extracellular space] -> ADP [cytosol] + proton [cytosol] + hydrogenphosphate [cytosol] + Riboflavin [cytosol] | several | - | 398513.5.103.peg | -
D-ribose transport via ABC system | ATP [cytosol] + Water [cytosol] + D-ribose [extracellular space] -> ADP [cytosol] + proton [cytosol] + hydrogenphosphate [cytosol] + D-ribose [cytosol] | several | 3.6.3.17 | - | -
L-rhamnose transport via proton symport | proton [extracellular space] + L-Rhamnose [extracellular space] <-> proton [cytosol] + L-Rhamnose [cytosol] | several | - | - | -
salicin transport via PEP:Pyr PTS | Phosphoenolpyruvate [cytosol] + Salicin [extracellular space] -> Pyruvate [cytosol] + Salicin 6-phosphate [cytosol] | several | - | 398513.5.peg.1344 and 398513.5.peg.1345 and 398513.5.peg.1562 | -
Siroheme transport via ABC system | ATP [cytosol] + Water [cytosol] + Siroheme [extracellular space] -> ADP [cytosol] + proton [cytosol] + hydrogenphosphate [cytosol] + Siroheme [cytosol] | several | - | - | -
sulfate transport in via proton symport | proton [extracellular space] + sulfate [extracellular space] <-> proton [cytosol] + sulfate [cytosol] | several | - | - | -
stachyose transport via ABC system (import) | ATP [cytosol] + Water [cytosol] + Stachyose [extracellular space] -> ADP [cytosol] + proton [cytosol] + hydrogenphosphate [cytosol] + Stachyose [cytosol] | several | - | - | -
succinate transport via proton symport | proton [extracellular space] + Succinate [extracellular space] <-> proton [cytosol] + Succinate [cytosol] | several | - | - | -
sucrose transport in via proton symport | proton [extracellular space] + Sucrose [extracellular space] -> proton [cytosol] + Sucrose [cytosol] | several | - | - | -
thiamine transport via ABC system | ATP [cytosol] + Water [cytosol] + Thiamin [extracellular space] -> ADP [cytosol] + proton [cytosol] + hydrogenphosphate [cytosol] + Thiamin [cytosol] | several | - | 398513.5.872_24.peg | -
trehalose  transport via ABC system | ATP [cytosol] + Water [cytosol] + Trehalose [extracellular space] -> ADP [cytosol] + proton [cytosol] + hydrogenphosphate [cytosol] + Trehalose [cytosol] | several | - | - | -
L-tryptophan reversible transport via proton symport | proton [extracellular space] + L-tryptophan [extracellular space] <-> proton [cytosol] + L-tryptophan [cytosol] | several | - | 398513.5.835_17.peg | -
L-tyrosine reversible transport via proton symport | proton [extracellular space] + L-tyrosine [extracellular space] <-> proton [cytosol] + L-tyrosine [cytosol] | several | - | 398513.5.835_17.peg | -
uracil transport in via proton symport | proton [extracellular space] + uracil [extracellular space] -> proton [cytosol] + uracil [cytosol] | several | - | - | -
Uridine Transport in via Proton Symport Reversible | proton [extracellular space] + Uridine [extracellular space] <-> proton [cytosol] + Uridine [cytosol] | several | - | - | -
L-valine reversible transport via proton symport | proton [extracellular space] + L-valine [extracellular space] <-> proton [cytosol] + L-valine [cytosol] | several | - | 398513.5.peg.454 | -
L-Valine Transport in via Sodium Symport | Sodium [extracellular space] + L-valine [extracellular space] -> Sodium [cytosol] + L-valine [cytosol] | several | - | 398513.5.454_27.peg | -
xanthine transport in via proton symport | proton [extracellular space] + Xanthine [extracellular space] -> proton [cytosol] + Xanthine [cytosol] | several | - | 398513.5.233.peg | -
D-xylose transport via ABC system | ATP [cytosol] + Water [cytosol] + aldehydo-D-xylose [extracellular space] -> ADP [cytosol] + proton [cytosol] + hydrogenphosphate [cytosol] + aldehydo-D-xylose [cytosol] | several | - | - | -
Major Facilitator(MFS) TCDB:2.A.1.14.6 | Chloride [extracellular space] <-> Chloride [cytosol] | several | - | 398513.5.peg.655 | -
7-Aminoclonazepam transport, reversible, hypothetical reaction | 7-Aminoclonazepam [extracellular space] <-> 7-Aminoclonazepam [cytosol] | several | - | - | -
7-Amino Nitrozepam transport, reversible, hypothetical reaction | 7-Amino Nitrozepam [extracellular space] <-> 7-Amino Nitrozepam [cytosol] | several | - | - | -
Chloramphenicol transport, reversible, hypothetical reaction | Chloramphenicol [extracellular space] <-> Chloramphenicol [cytosol] | several | - | - | -
Clonazepam transport, reversible, hypothetical reaction | Clonazepam [extracellular space] <-> Clonazepam [cytosol] | several | - | - | -
Transport of 1,4-Dihydroxy-2-naphthoate, hypothetical reaction | 1,4-Dihydroxy-2-naphthoate [extracellular space] <-> 1,4-Dihydroxy-2-naphthoate [cytosol] | several | - | - | -
Nitrosochloramphenicol transport, reversible, hypothetical reaction | Nitrosochloramphenicol [extracellular space] <-> Nitrosochloramphenicol [cytosol] | several | - | - | -
Nitrazepam transport, reversible, hypothetical reaction | Nitrazepam, Benzalin, Neozepam [extracellular space] <-> Nitrazepam, Benzalin, Neozepam [cytosol] | several | - | - | -
Copper transport via ABC system | ATP [cytosol] + Cu2+ [extracellular space] + Water [cytosol] -> ADP [cytosol] + Cu2+ [cytosol] + proton [cytosol] + hydrogenphosphate [cytosol] | several | 3.6.3.4 | 398513.5.peg.1392 | -
Copper export via ATPase | ATP [cytosol] + Cu2+ [cytosol] + Water [cytosol] -> ADP [cytosol] + Cu2+ [extracellular space] + proton [cytosol] + hydrogenphosphate [cytosol] | several | 3.6.3, 3.6.3.4 | 398513.5.peg.1392 | -
Folate transport via ECF transporter | ATP [cytosol] + Folate [extracellular space] + Water [cytosol] -> ADP [cytosol] + Folate [cytosol] + proton [cytosol] + hydrogenphosphate [cytosol] | several | - | - | -
Folate secretion | Folate [cytosol] -> Folate [extracellular space] | several | - | - | -
magnesium transport via ABC system | ATP [cytosol] + Water [cytosol] + magnesium [extracellular space] -> ADP [cytosol] + proton [cytosol] + magnesium [cytosol] + hydrogenphosphate [cytosol] | several | 3.6.3.2 | - | -
magnesium transport in/out via permease (no H+) | magnesium [cytosol] <-> magnesium [extracellular space] | several | - | 398513.5.peg.513 | -

Genes: 398513.5.peg.1344, 398513.5.peg.1345, 398513.5.peg.912, 398513.5.peg.1232, 398513.5.peg.1712, 398513.5.peg.36, 398513.5.peg.37, 398513.5.peg.38, 398513.5.peg.1562, 398513.5.1435_16.peg, 398513.5.peg.1392, 398513.5.peg.1202, 398513.5.peg.1359, 398513.5.peg.1360, 398513.5.peg.1361, 398513.5.peg.513, 398513.5.peg.1026, 398513.5.peg.911, 398513.5.peg.947, 398513.5.peg.1476, 398513.5.peg.454, 398513.5.454_27.peg, 398513.5.peg.563, 398513.5.peg.564, 398513.5.peg.1729, 398513.5.peg.622, 398513.5.peg.627, 398513.5.peg.664, 398513.5.239_23.peg, 398513.5.622_24.peg, 398513.5.623_23.peg, 398513.5.627_25.peg, 398513.5.664_24.peg, 398513.5.peg.1045, 398513.5.peg.1719, 398513.5.peg.649, 398513.5.835_17.peg, 398513.5.peg.1472, 398513.5.peg.1473, 398513.5.peg.1474, 398513.5.peg.1475, 398513.5.peg.212, 398513.5.peg.640, 398513.5.peg.103, 398513.5.103.peg, 398513.5.872_24.peg, 398513.5.233.peg, 398513.5.peg.175, 398513.5.peg.176, 398513.5.peg.177, 398513.5.peg.769, 398513.5.peg.655

Subsystem: Transport, extracellular